One subsystem of AGORA2 Enterococcus faecalis TX0309B, a genome-scale metabolic model of Enterococcus faecalis TX0309B, version 2.01: 11 reactions and 13 genes.

reaction | equation | compartment | EC | gene rule | PMID
adenylsuccinate lyase | N6-(1,2-Dicarboxyethyl)-AMP <-> AMP + Fumarate | cytosol | 4.3.2.2 | (WP_002359782.1 or HMPREF9507_RS13880) or (WP_002359782.1 or HMPREF9507_RS13880) | -
adenylosuccinate lyase | (S)-2-[5-Amino-1-(5-phospho-D-ribosyl)imidazole-4-carboxamido]succinate <-> 5-Amino-1-(5-Phospho-D-ribosyl)imidazole-4-carboxamide + Fumarate | cytosol | 4.3.2.2 | (HMPREF9507_RS13880 or WP_002359782.1) or (HMPREF9507_RS13880 or WP_002359782.1) | -
Phosphoribosylaminoimidazolecarboxamide Formyltransferase | 10-Formyltetrahydrofolate + 5-Amino-1-(5-Phospho-D-ribosyl)imidazole-4-carboxamide <-> 5-Formamido-1-(5-phospho-D-ribosyl)imidazole-4-carboxamide + 5,6,7,8-Tetrahydrofolate | cytosol | 2.1.2.3 | 749504.3.324_12.peg | -
IMP Cyclohydrolase | H2O + IMP <-> 5-Formamido-1-(5-phospho-D-ribosyl)imidazole-4-carboxamide | cytosol | 2.1.2.3, 3.5.4.10 | 749504.3.324_12.peg | -
Glutamine Phosphoribosyldiphosphate Amidotransferase | L-glutamine + H2O + 5-Phospho-alpha-D-ribose 1-diphosphate -> L-glutamate + Diphosphate + 5-Phospho-beta-D-ribosylamine | cytosol | 2.4.2.14 | 749504.3.321.peg | -
phosphoribosylglycinamide synthetase | ATP + Glycine + 5-Phospho-beta-D-ribosylamine -> ADP + N1-(5-Phospho-D-ribosyl)glycinamide + H+ + phosphate | cytosol | 6.3.4.13 | 749504.3.325.peg | -
phosphoribosylglycinamide formyltransferase, irreversible | 10-Formyltetrahydrofolate + N1-(5-Phospho-D-ribosyl)glycinamide -> N2-Formyl-N1-(5-phospho-D-ribosyl)glycinamide + H+ + 5,6,7,8-Tetrahydrofolate | cytosol | 2.1.2.2 | 749504.3.323_3.peg | -
Phosphoribosylformylglycinamidine Synthase | ATP + N2-Formyl-N1-(5-phospho-D-ribosyl)glycinamide + L-glutamine + H2O -> ADP + 2-(Formamido)-N1-(5-phospho-D-ribosyl)acetamidine + L-glutamate + H+ + phosphate | cytosol | 6.3.5.3 | 749504.3.318_7.peg or 749504.3.319_6.peg or 749504.3.320_5.peg | -
phosphoribosylaminoimidazole synthase | ATP + 2-(Formamido)-N1-(5-phospho-D-ribosyl)acetamidine -> ADP + 5-amino-1-(5-phospho-D-ribosyl)imidazole + 2 H+ + phosphate | cytosol | 6.3.3.1 | 749504.3.322_8.peg | -
Phosphoribosylaminoimidazole carboxylase | 5-amino-1-(5-phospho-D-ribosyl)imidazole + ATP + Bicarbonate -> 5-amino-1-(5-phospho-D-ribosyl)imidazole-4-carboxylate + ADP + H+ + phosphate | cytosol | 4.1.1.21 | 749504.3.1963_15.peg or 749504.3.316_15.peg | -
phosphoribosylaminoimidazolesuccinocarboxamide synthase | 5-amino-1-(5-phospho-D-ribosyl)imidazole-4-carboxylate + L-aspartate + ATP -> (S)-2-[5-Amino-1-(5-phospho-D-ribosyl)imidazole-4-carboxamido]succinate + ADP + H+ + phosphate | cytosol | 6.3.2.6 | 749504.3.317_10.peg | -

Genes: WP_002359782.1, HMPREF9507_RS13880, 749504.3.324_12.peg, 749504.3.1963_15.peg, 749504.3.316_15.peg, 749504.3.323_3.peg, 749504.3.321.peg, 749504.3.325.peg, 749504.3.322_8.peg, 749504.3.317_10.peg, 749504.3.318_7.peg, 749504.3.319_6.peg, 749504.3.320_5.peg

Subsystem: Purine synthesis